Exchange and demand reactions in Listeria monocytogenes serotype 4b str. 81-0558
Subsystem of 1196159.3 (emmamglass/PATHGENN), a genome-scale metabolic model of Listeria monocytogenes serotype 4b str. 81-0558. It holds 43 reactions.

Boundary reactions, extracellular, both ways: Na+; L-Tryptophan; L-Aspartate; L-Glutamate; Mn2+; Pyridoxol; Ca2+; Cl-; BIOT; Nicotinamide; Co2+; Phosphate; PAN; L-Leucine; Fe2+; HYXN; Thyminose; L-Tyrosine; Folate; L-Isoleucine; L-Histidine; Cytosine; Riboflavin; L-Lysine; L-Methionine; Mg; L-Proline; K+; L-Alanine; L-Arginine; L-Asparagine; L-Cysteine; L-Glutamine; Glycine; L-Phenylalanine; L-Serine; L-Threonine; L-Valine; D-Glucose.

Boundary reactions, cytosol, both ways: H2O2; Sulfite; N2.

Boundary reactions, cytosol, leaves the system: Biomass.